Pathway: Metabolic pathways - Clavibacter californiensis (part 1 of 6)
KEGG pathway ccaf01100
Organism: Clavibacter californiensis (Prokaryotes > Bacteria > Actinomycetota > Clavibacter)
Derived from the reference map by orthology, which does not show that the pathway is active here.
Only part of this genome's gene assignments is listed here.
Class: Pathway map

## Pentose phosphate pathway (Pentose phosphate cycle) (module M00004, complete in this genome)
Step 1: beta-D-Glucose 6-phosphate <=> D-Glucono-1,5-lactone 6-phosphate. beta-D-Glucose 6-phosphate + NADP+ <=> D-Glucono-1,5-lactone 6-phosphate + NADPH + H+ (R02736, EC 1.1.1.363, 1.1.1.49). Catalysed by glucose-6-phosphate 1-dehydrogenase: FGD68_07455, FGD68_09985, zwf (FGD68_11115). Alternatively: beta-D-Glucose 6-phosphate + NAD+ <=> D-Glucono-1,5-lactone 6-phosphate + NADH + H+ (R10907, EC 1.1.1.363). Catalysed by glucose-6-phosphate 1-dehydrogenase: FGD68_07455, FGD68_09985, zwf.
Step 2: D-Glucono-1,5-lactone 6-phosphate <=> 6-Phospho-D-gluconate. D-Glucono-1,5-lactone 6-phosphate + H2O <=> 6-Phospho-D-gluconate (R02035, EC 3.1.1.31). Catalysed by 6-phosphogluconolactonase: pgl (FGD68_11125).
Step 3: 6-Phospho-D-gluconate <=> D-Ribulose 5-phosphate. 6-Phospho-D-gluconate + NADP+ <=> D-Ribulose 5-phosphate + CO2 + NADPH + H+ (R01528, EC 1.1.1.44). Catalysed by 6-phosphogluconate dehydrogenase: gnd (FGD68_02205), gndA (FGD68_13780). Alternatively: 6-Phospho-D-gluconate + NAD+ <=> D-Ribulose 5-phosphate + CO2 + NADH + H+ (R10221, EC 1.1.1.343). Catalysed by 6-phosphogluconate dehydrogenase: gnd, gndA.
Step 4: D-Ribulose 5-phosphate <=> D-Xylulose 5-phosphate (R01529, EC 5.1.3.1). Catalysed by ribulose-phosphate 3-epimerase: rpe (FGD68_11300).
Step 5: From the product of step 3: D-Ribulose 5-phosphate <=> D-Ribose 5-phosphate. D-Ribose 5-phosphate <=> D-Ribulose 5-phosphate (R01056, EC 5.3.1.6). Catalysed by ribose 5-phosphate isomerase B: FGD68_05975, FGD68_09680.
Step 6: D-Ribose 5-phosphate + D-Xylulose 5-phosphate <=> Sedoheptulose 7-phosphate + D-Glyceraldehyde 3-phosphate. Sedoheptulose 7-phosphate + D-Glyceraldehyde 3-phosphate <=> D-Ribose 5-phosphate + D-Xylulose 5-phosphate (R01641, EC 2.2.1.1). Catalysed by transketolase: tkt (FGD68_11100).
Step 7: Sedoheptulose 7-phosphate + D-Glyceraldehyde 3-phosphate <=> D-Erythrose 4-phosphate + D-Fructose 6-phosphate (R08575, EC 2.2.1.2). Catalysed by transaldolase: tal (FGD68_11105).
Step 8: D-Erythrose 4-phosphate + D-Xylulose 5-phosphate <=> D-Fructose 6-phosphate + D-Glyceraldehyde 3-phosphate. D-Fructose 6-phosphate + D-Glyceraldehyde 3-phosphate <=> D-Erythrose 4-phosphate + D-Xylulose 5-phosphate (R01067, EC 2.2.1.1). Catalysed by transketolase: tkt.
Step 9: D-Fructose 6-phosphate <=> alpha-D-Glucose 6-phosphate. alpha-D-Glucose 6-phosphate <=> D-Fructose 6-phosphate (R13199, EC 5.3.1.9). Catalysed by glucose-6-phosphate isomerase: FGD68_11110.
Step 10: alpha-D-Glucose 6-phosphate <=> beta-D-Glucose 6-phosphate (R02739, EC 5.3.1.9). Catalysed by glucose-6-phosphate isomerase: FGD68_11110.

## Citrate cycle (TCA cycle, Krebs cycle) (module M00009, complete in this genome)
Step 1: Acetyl-CoA + Oxaloacetate <=> Citrate. Citrate + CoA <=> Acetyl-CoA + H2O + Oxaloacetate (R00351, EC 2.3.3.1, 2.3.3.5). Catalysed by citrate synthase: FGD68_13325; 2-methylcitrate synthase: FGD68_14165.
Step 2: Citrate <=> Isocitrate. Citrate <=> cis-Aconitate + H2O (R01325, EC 4.2.1.3). Catalysed by aconitate hydratase A / 2-methylisocitrate dehydratase: acnA (FGD68_10725). Then: Isocitrate <=> cis-Aconitate + H2O (R01900, EC 4.2.1.3). Catalysed by aconitate hydratase A / 2-methylisocitrate dehydratase: acnA. Alternatively: Citrate <=> Isocitrate (R01324, EC 4.2.1.3). Catalysed by aconitate hydratase A / 2-methylisocitrate dehydratase: acnA.
Step 3: Isocitrate <=> 2-Oxoglutarate. Isocitrate + NADP+ <=> Oxalosuccinate + NADPH + H+ (R01899, EC 1.1.1.42). Catalysed by isocitrate dehydrogenase: FGD68_14985. Then: Oxalosuccinate <=> 2-Oxoglutarate + CO2 (R00268, EC 1.1.1.42). Catalysed by isocitrate dehydrogenase: FGD68_14985. Alternatively: Isocitrate + NADP+ <=> 2-Oxoglutarate + CO2 + NADPH + H+ (R00267, EC 1.1.1.42). Catalysed by isocitrate dehydrogenase: FGD68_14985.
Step 4: 2-Oxoglutarate + Enzyme N6-(lipoyl)lysine => [Dihydrolipoyllysine-residue succinyltransferase] S-succinyldihydrolipoyllysine. 2-Oxoglutarate + Thiamin diphosphate <=> 3-Carboxy-1-hydroxypropyl-ThPP + CO2 (R00621, EC 1.2.4.2). Catalysed by multifunctional 2-oxoglutarate metabolism enzyme: FGD68_08985. Then: 3-Carboxy-1-hydroxypropyl-ThPP + Enzyme N6-(lipoyl)lysine <=> [Dihydrolipoyllysine-residue succinyltransferase] S-succinyldihydrolipoyllysine + Thiamin diphosphate (R03316, EC 1.2.4.2). Catalysed by multifunctional 2-oxoglutarate metabolism enzyme: FGD68_08985. Alternatively: 2-Oxoglutarate + Enzyme N6-(lipoyl)lysine <=> [Dihydrolipoyllysine-residue succinyltransferase] S-succinyldihydrolipoyllysine + CO2 (R01700, EC 1.2.4.2). Catalysed by multifunctional 2-oxoglutarate metabolism enzyme: FGD68_08985.
Step 5: [Dihydrolipoyllysine-residue succinyltransferase] S-succinyldihydrolipoyllysine => Succinyl-CoA + Enzyme N6-(dihydrolipoyl)lysine. Succinyl-CoA + Enzyme N6-(dihydrolipoyl)lysine <=> CoA + [Dihydrolipoyllysine-residue succinyltransferase] S-succinyldihydrolipoyllysine (R02570, EC 2.3.1.61). Catalysed by multifunctional 2-oxoglutarate metabolism enzyme: FGD68_08985.
Step 6: Enzyme N6-(dihydrolipoyl)lysine <=> Enzyme N6-(lipoyl)lysine. Enzyme N6-(dihydrolipoyl)lysine + NAD+ <=> Enzyme N6-(lipoyl)lysine + NADH + H+ (R07618, EC 1.8.1.4). Catalysed by dihydrolipoyl dehydrogenase: lpdA (FGD68_10640).
Step 7: Succinyl-CoA <=> Succinate. ATP + Succinate + CoA <=> ADP + Orthophosphate + Succinyl-CoA (R00405, EC 6.2.1.5). Catalysed by succinyl-CoA synthetase alpha subunit: sucD (FGD68_15050); succinyl-CoA synthetase beta subunit: sucC (FGD68_15055).
Step 8: Succinate <=> Fumarate. Quinone + Succinate <=> Hydroquinone + Fumarate (R02164, EC 1.3.5.1). Catalysed by succinate dehydrogenase flavoprotein subunit: sdhA (FGD68_06920); succinate dehydrogenase iron-sulfur subunit: FGD68_06915; succinate dehydrogenase cytochrome b subunit: sdhC (FGD68_06930).
Step 9: Fumarate <=> (S)-Malate. (S)-Malate <=> Fumarate + H2O (R01082, EC 4.2.1.2). Catalysed by fumarate hydratase, class II: FGD68_13580.
Step 10: (S)-Malate <=> Oxaloacetate. (S)-Malate + Quinone <=> Oxaloacetate + Hydroquinone (R00361, EC 1.1.5.4). Catalysed by malate dehydrogenase (quinone): FGD68_06600.

## Valine/isoleucine biosynthesis, pyruvate => valine / 2-oxobutanoate => isoleucine (module M00019, complete in this genome)
Step 1: Pyruvate <=> (S)-2-Acetolactate. (S)-2-Acetolactate + CO2 <=> 2 Pyruvate (R00226, EC 2.2.1.6). Catalysed by acetolactate synthase I/II/III large subunit: FGD68_07560; acetolactate synthase I/III small subunit: ilvN (FGD68_07565).
Step 2: (S)-2-Acetolactate <=> 3-Hydroxy-3-methyl-2-oxobutanoic acid (R05071, EC 1.1.1.86). Catalysed by ketol-acid reductoisomerase: ilvC (FGD68_07570).
Step 3: 3-Hydroxy-3-methyl-2-oxobutanoic acid => (R)-2,3-Dihydroxy-3-methylbutanoate. (R)-2,3-Dihydroxy-3-methylbutanoate + NADP+ <=> 3-Hydroxy-3-methyl-2-oxobutanoic acid + NADPH + H+ (R04440, EC 1.1.1.86). Catalysed by ketol-acid reductoisomerase: ilvC.
- Alternative to steps 2-3: (S)-2-Acetolactate => (R)-2,3-Dihydroxy-3-methylbutanoate. (R)-2,3-Dihydroxy-3-methylbutanoate + NADP+ <=> (S)-2-Acetolactate + NADPH + H+ (R04439, EC 1.1.1.86). Catalysed by ketol-acid reductoisomerase: ilvC.
Step 4: (R)-2,3-Dihydroxy-3-methylbutanoate <=> 3-Methyl-2-oxobutanoic acid. (R)-2,3-Dihydroxy-3-methylbutanoate <=> 3-Methyl-2-oxobutanoic acid + H2O (R04441, EC 4.2.1.9). Catalysed by dihydroxy-acid dehydratase: ilvD (FGD68_07555).
Step 5: 3-Methyl-2-oxobutanoic acid <=> L-Valine. L-Valine + 2-Oxoglutarate <=> 3-Methyl-2-oxobutanoic acid + L-Glutamate (R01214, EC 2.6.1.42). Catalysed by branched-chain amino acid aminotransferase: FGD68_07615.
Step 6: New starting compound: 2-Oxobutanoate <=> (S)-2-Aceto-2-hydroxybutanoate. Pyruvate + 2-Oxobutanoate <=> (S)-2-Aceto-2-hydroxybutanoate + CO2 (R08648, EC 2.2.1.6). Catalysed by acetolactate synthase I/II/III large subunit: FGD68_07560; acetolactate synthase I/III small subunit: ilvN.
Step 7: (S)-2-Aceto-2-hydroxybutanoate <=> (R)-3-Hydroxy-3-methyl-2-oxopentanoate (R05069, EC 1.1.1.86). Catalysed by ketol-acid reductoisomerase: ilvC.
Step 8: (R)-3-Hydroxy-3-methyl-2-oxopentanoate => (R)-2,3-Dihydroxy-3-methylpentanoate. (R)-2,3-Dihydroxy-3-methylpentanoate + NADP+ <=> (R)-3-Hydroxy-3-methyl-2-oxopentanoate + NADPH + H+ (R05068, EC 1.1.1.86). Catalysed by ketol-acid reductoisomerase: ilvC.
Step 9: (R)-2,3-Dihydroxy-3-methylpentanoate <=> (S)-3-Methyl-2-oxopentanoic acid. (R)-2,3-Dihydroxy-3-methylpentanoate <=> (S)-3-Methyl-2-oxopentanoic acid + H2O (R05070, EC 4.2.1.9). Catalysed by dihydroxy-acid dehydratase: ilvD.
Step 10: (S)-3-Methyl-2-oxopentanoic acid <=> L-Isoleucine. L-Isoleucine + 2-Oxoglutarate <=> (S)-3-Methyl-2-oxopentanoic acid + L-Glutamate (R02199, EC 2.6.1.42). Catalysed by branched-chain amino acid aminotransferase: FGD68_07615.

## De novo purine biosynthesis, PRPP + glutamine => IMP (module M00048, complete in this genome)
Step 1: 5-Phospho-alpha-D-ribose 1-diphosphate + L-Glutamine <=> 5-Phosphoribosylamine. 5-Phosphoribosylamine + Diphosphate + L-Glutamate <=> L-Glutamine + 5-Phospho-alpha-D-ribose 1-diphosphate + H2O (R01072, EC 2.4.2.14). Catalysed by amidophosphoribosyltransferase: purF (FGD68_05835).
Step 2: 5-Phosphoribosylamine <=> 5'-Phosphoribosylglycinamide. ATP + 5-Phosphoribosylamine + Glycine <=> ADP + Orthophosphate + 5'-Phosphoribosylglycinamide (R04144, EC 6.3.4.13). Catalysed by phosphoribosylamine---glycine ligase: purD (FGD68_05820).
Step 3: 5'-Phosphoribosylglycinamide <=> 5'-Phosphoribosyl-N-formylglycinamide. 10-Formyltetrahydrofolate + 5'-Phosphoribosylglycinamide <=> Tetrahydrofolate + 5'-Phosphoribosyl-N-formylglycinamide (R04325, EC 2.1.2.2). Catalysed by phosphoribosylglycinamide formyltransferase 1: purN (FGD68_15040).
Step 4: 5'-Phosphoribosyl-N-formylglycinamide <=> 2-(Formamido)-N1-(5'-phosphoribosyl)acetamidine. ATP + 5'-Phosphoribosyl-N-formylglycinamide + L-Glutamine + H2O <=> ADP + Orthophosphate + 2-(Formamido)-N1-(5'-phosphoribosyl)acetamidine + L-Glutamate (R04463, EC 6.3.5.3). Catalysed by phosphoribosylformylglycinamidine synthase subunit PurS: purS (FGD68_05685); phosphoribosylformylglycinamidine synthase subunit PurQ / glutaminase: purQ (FGD68_05680); phosphoribosylformylglycinamidine synthase subunit PurL: purL (FGD68_05675).
Step 5: 2-(Formamido)-N1-(5'-phosphoribosyl)acetamidine <=> Aminoimidazole ribotide. ATP + 2-(Formamido)-N1-(5'-phosphoribosyl)acetamidine <=> ADP + Orthophosphate + Aminoimidazole ribotide (R04208, EC 6.3.3.1). Catalysed by phosphoribosylformylglycinamidine cyclo-ligase: purM (FGD68_05840).
Step 6: Aminoimidazole ribotide <=> 5-Carboxyamino-1-(5-phospho-D-ribosyl)imidazole. ATP + Aminoimidazole ribotide + HCO3- <=> ADP + Orthophosphate + 5-Carboxyamino-1-(5-phospho-D-ribosyl)imidazole (R07404, EC 6.3.4.18). Catalysed by 5-(carboxyamino)imidazole ribonucleotide synthase: FGD68_07085.
Step 7: 5-Carboxyamino-1-(5-phospho-D-ribosyl)imidazole <=> 1-(5-Phospho-D-ribosyl)-5-amino-4-imidazolecarboxylate (R07405, EC 5.4.99.18). Catalysed by 5-(carboxyamino)imidazole ribonucleotide mutase: purE (FGD68_07090).
Step 8: 1-(5-Phospho-D-ribosyl)-5-amino-4-imidazolecarboxylate <=> 1-(5'-Phosphoribosyl)-5-amino-4-(N-succinocarboxamide)-imidazole. ATP + 1-(5-Phospho-D-ribosyl)-5-amino-4-imidazolecarboxylate + L-Aspartate <=> ADP + Orthophosphate + 1-(5'-Phosphoribosyl)-5-amino-4-(N-succinocarboxamide)-imidazole (R04591, EC 6.3.2.6). Catalysed by phosphoribosylaminoimidazole-succinocarboxamide synthase: FGD68_05815.
Step 9: 1-(5'-Phosphoribosyl)-5-amino-4-(N-succinocarboxamide)-imidazole <=> 1-(5'-Phosphoribosyl)-5-amino-4-imidazolecarboxamide. 1-(5'-Phosphoribosyl)-5-amino-4-(N-succinocarboxamide)-imidazole <=> Fumarate + 1-(5'-Phosphoribosyl)-5-amino-4-imidazolecarboxamide (R04559, EC 4.3.2.2). Catalysed by adenylosuccinate lyase: purB (FGD68_02045).
Step 10: 1-(5'-Phosphoribosyl)-5-amino-4-imidazolecarboxamide <=> 1-(5'-Phosphoribosyl)-5-formamido-4-imidazolecarboxamide. 10-Formyltetrahydrofolate + 1-(5'-Phosphoribosyl)-5-amino-4-imidazolecarboxamide <=> Tetrahydrofolate + 1-(5'-Phosphoribosyl)-5-formamido-4-imidazolecarboxamide (R04560, EC 2.1.2.3). Catalysed by phosphoribosylaminoimidazolecarboxamide formyltransferase / IMP cyclohydrolase: purH (FGD68_15035).
Step 11: 1-(5'-Phosphoribosyl)-5-formamido-4-imidazolecarboxamide <=> IMP. IMP + H2O <=> 1-(5'-Phosphoribosyl)-5-formamido-4-imidazolecarboxamide (R01127, EC 3.5.4.10). Catalysed by phosphoribosylaminoimidazolecarboxamide formyltransferase / IMP cyclohydrolase: purH.

## Glycolysis (Embden-Meyerhof pathway), glucose => pyruvate (module M00001, complete in this genome)
Step 1: alpha-D-Glucose <=> alpha-D-Glucose 6-phosphate. ATP + alpha-D-Glucose <=> ADP + alpha-D-Glucose 6-phosphate (R01786, EC 2.7.1.2). Catalysed by glucokinase: FGD68_13160; glucokinase: FGD68_11850. Alternatively: Polyphosphate + alpha-D-Glucose <=> Polyphosphate + alpha-D-Glucose 6-phosphate (R02189, EC 2.7.1.63). Catalysed by polyphosphate glucokinase: FGD68_02060, FGD68_10585.
Step 2: alpha-D-Glucose 6-phosphate <=> D-Fructose 6-phosphate. Reaction R13199 (FGD68_11110), as in step 9 of module M00004.
Step 3: D-Fructose 6-phosphate <=> D-Fructose 1,6-bisphosphate. ATP + D-Fructose 6-phosphate <=> ADP + D-Fructose 1,6-bisphosphate (R00756, EC 2.7.1.11). Catalysed by ATP-dependent phosphofructokinase / diphosphate-dependent phosphofructokinase: FGD68_05110.
Step 4: D-Fructose 1,6-bisphosphate <=> Glycerone phosphate + D-Glyceraldehyde 3-phosphate (R01068, EC 4.1.2.13). Catalysed by fructose-bisphosphate aldolase, class II: fbaA (FGD68_13545).
Step 5: Glycerone phosphate <=> D-Glyceraldehyde 3-phosphate. D-Glyceraldehyde 3-phosphate <=> Glycerone phosphate (R01015, EC 5.3.1.1). Catalysed by triosephosphate isomerase (TIM): FGD68_05970, tpiA (FGD68_11140).
Step 6: D-Glyceraldehyde 3-phosphate <=> 3-Phospho-D-glyceroyl phosphate. D-Glyceraldehyde 3-phosphate + Orthophosphate + NAD+ <=> 3-Phospho-D-glyceroyl phosphate + NADH + H+ (R01061, EC 1.2.1.12). Catalysed by glyceraldehyde 3-phosphate dehydrogenase (phosphorylating): gap (FGD68_11150).
Step 7: 3-Phospho-D-glyceroyl phosphate <=> 3-Phospho-D-glycerate. ATP + 3-Phospho-D-glycerate <=> ADP + 3-Phospho-D-glyceroyl phosphate (R01512, EC 2.7.2.3). Catalysed by phosphoglycerate kinase: FGD68_11145.
Step 8: 3-Phospho-D-glycerate <=> 2-Phospho-D-glycerate. 2-Phospho-D-glycerate <=> 3-Phospho-D-glycerate (R01518, EC 5.4.2.11). Catalysed by 2,3-bisphosphoglycerate-dependent phosphoglycerate mutase: FGD68_14765; 2,3-bisphosphoglycerate-dependent phosphoglycerate mutase: FGD68_10985.
Step 9: 2-Phospho-D-glycerate <=> Phosphoenolpyruvate. 2-Phospho-D-glycerate <=> Phosphoenolpyruvate + H2O (R00658, EC 4.2.1.11). Catalysed by enolase 1/2/3: eno (FGD68_13735).
Step 10: Phosphoenolpyruvate <=> Pyruvate. ATP + Pyruvate <=> ADP + Phosphoenolpyruvate (R00200, EC 2.7.1.40). Catalysed by pyruvate kinase: pyk (FGD68_11225).

## Histidine biosynthesis, PRPP => histidine (module M00026, complete in this genome)
Step 1: 5-Phospho-alpha-D-ribose 1-diphosphate <=> 1-(5-Phospho-D-ribosyl)-ATP. 1-(5-Phospho-D-ribosyl)-ATP + Diphosphate <=> ATP + 5-Phospho-alpha-D-ribose 1-diphosphate (R01071, EC 2.4.2.17). Catalysed by ATP phosphoribosyltransferase: hisG (FGD68_11285).
Step 2: 1-(5-Phospho-D-ribosyl)-ATP <=> Phosphoribosyl-AMP. 1-(5-Phospho-D-ribosyl)-ATP + H2O <=> Phosphoribosyl-AMP + Diphosphate (R04035, EC 3.6.1.31). Catalysed by phosphoribosyl-ATP pyrophosphohydrolase: FGD68_11290.
Step 3: Phosphoribosyl-AMP <=> 5-(5-Phospho-D-ribosylaminoformimino)-1-(5-phosphoribosyl)-imidazole-4-carboxamide. Phosphoribosyl-AMP + H2O <=> 5-(5-Phospho-D-ribosylaminoformimino)-1-(5-phosphoribosyl)-imidazole-4-carboxamide (R04037, EC 3.5.4.19). Catalysed by phosphoribosyl-AMP cyclohydrolase: hisI (FGD68_11275).
Step 4: 5-(5-Phospho-D-ribosylaminoformimino)-1-(5-phosphoribosyl)-imidazole-4-carboxamide <=> N-(5'-Phospho-D-1'-ribulosylformimino)-5-amino-1-(5''-phospho-D-ribosyl)-4-imidazolecarboxamide (R04640, EC 5.3.1.16). Catalysed by phosphoribosyl isomerase A: priA (FGD68_12510).
Step 5: N-(5'-Phospho-D-1'-ribulosylformimino)-5-amino-1-(5''-phospho-D-ribosyl)-4-imidazolecarboxamide <=> D-erythro-1-(Imidazol-4-yl)glycerol 3-phosphate. N-(5'-Phospho-D-1'-ribulosylformimino)-5-amino-1-(5''-phospho-D-ribosyl)-4-imidazolecarboxamide + L-Glutamine <=> D-erythro-1-(Imidazol-4-yl)glycerol 3-phosphate + 1-(5'-Phosphoribosyl)-5-amino-4-imidazolecarboxamide + L-Glutamate (R04558, EC 4.3.2.10). Catalysed by imidazole glycerol-phosphate synthase subunit HisF: hisF (FGD68_11280); imidazole glycerol-phosphate synthase subunit HisH: hisH (FGD68_12515).
Step 6: D-erythro-1-(Imidazol-4-yl)glycerol 3-phosphate <=> 3-(Imidazol-4-yl)-2-oxopropyl phosphate. D-erythro-1-(Imidazol-4-yl)glycerol 3-phosphate <=> 3-(Imidazol-4-yl)-2-oxopropyl phosphate + H2O (R03457, EC 4.2.1.19). Catalysed by imidazoleglycerol-phosphate dehydratase: hisB (FGD68_12520).
Step 7: 3-(Imidazol-4-yl)-2-oxopropyl phosphate <=> L-Histidinol phosphate. L-Histidinol phosphate + 2-Oxoglutarate <=> 3-(Imidazol-4-yl)-2-oxopropyl phosphate + L-Glutamate (R03243, EC 2.6.1.9). Catalysed by histidinol-phosphate aminotransferase: FGD68_02020, FGD68_09940.
Step 8: L-Histidinol phosphate <=> L-Histidinol. L-Histidinol phosphate + H2O <=> L-Histidinol + Orthophosphate (R03013, EC 3.1.3.15). Catalysed by histidinol-phosphatase: FGD68_08955.
Step 9: L-Histidinol <=> L-Histidinal. L-Histidinol + NAD+ <=> L-Histidinal + NADH + H+ (R03012, EC 1.1.1.23). Catalysed by histidinol dehydrogenase: hisD (FGD68_11710).
Step 10: L-Histidinal <=> L-Histidine. L-Histidinal + H2O + NAD+ <=> L-Histidine + NADH + H+ (R01163, EC 1.1.1.23). Catalysed by histidinol dehydrogenase: hisD.

## Lysine biosynthesis, succinyl-DAP pathway, aspartate => lysine (module M00016, complete in this genome)
Step 1: L-Aspartate <=> 4-Phospho-L-aspartate. ATP + L-Aspartate <=> ADP + 4-Phospho-L-aspartate (R00480, EC 2.7.2.4). Catalysed by aspartate kinase: FGD68_06590.
Step 2: 4-Phospho-L-aspartate <=> L-Aspartate 4-semialdehyde. L-Aspartate 4-semialdehyde + Orthophosphate + NADP+ <=> 4-Phospho-L-aspartate + NADPH + H+ (R02291, EC 1.2.1.11). Catalysed by aspartate-semialdehyde dehydrogenase: FGD68_06595.
Step 3: L-Aspartate 4-semialdehyde <=> (2S,4S)-4-Hydroxy-2,3,4,5-tetrahydrodipicolinate. L-Aspartate 4-semialdehyde + Pyruvate <=> (2S,4S)-4-Hydroxy-2,3,4,5-tetrahydrodipicolinate + H2O (R10147, EC 4.3.3.7). Catalysed by 4-hydroxy-tetrahydrodipicolinate synthase: dapA (FGD68_12615).
Step 4: (2S,4S)-4-Hydroxy-2,3,4,5-tetrahydrodipicolinate <=> 2,3,4,5-Tetrahydrodipicolinate. 2,3,4,5-Tetrahydrodipicolinate + NAD+ + H2O <=> (2S,4S)-4-Hydroxy-2,3,4,5-tetrahydrodipicolinate + NADH + H+ (R04198, EC 1.17.1.8). Catalysed by 4-hydroxy-tetrahydrodipicolinate reductase: dapB (FGD68_12640). Alternatively: 2,3,4,5-Tetrahydrodipicolinate + NADP+ + H2O <=> (2S,4S)-4-Hydroxy-2,3,4,5-tetrahydrodipicolinate + NADPH + H+ (R04199, EC 1.17.1.8). Catalysed by 4-hydroxy-tetrahydrodipicolinate reductase: dapB.
Step 5: 2,3,4,5-Tetrahydrodipicolinate <=> N-Succinyl-2-L-amino-6-oxoheptanedioate. Succinyl-CoA + 2,3,4,5-Tetrahydrodipicolinate + H2O <=> CoA + N-Succinyl-2-L-amino-6-oxoheptanedioate (R04365, EC 2.3.1.117). Catalysed by 2,3,4,5-tetrahydropyridine-2,6-dicarboxylate N-succinyltransferase: dapD (FGD68_07985).
Step 6: N-Succinyl-2-L-amino-6-oxoheptanedioate <=> N-Succinyl-LL-2,6-diaminoheptanedioate. N-Succinyl-LL-2,6-diaminoheptanedioate + 2-Oxoglutarate <=> N-Succinyl-2-L-amino-6-oxoheptanedioate + L-Glutamate (R04475, EC 2.6.1.17). Catalysed by acetylornithine/N-succinyldiaminopimelate aminotransferase: FGD68_12430; N-succinyldiaminopimelate aminotransferase: FGD68_08550.
Step 7: N-Succinyl-LL-2,6-diaminoheptanedioate <=> LL-2,6-Diaminoheptanedioate. N-Succinyl-LL-2,6-diaminoheptanedioate + H2O <=> Succinate + LL-2,6-Diaminoheptanedioate (R02734, EC 3.5.1.18). Catalysed by succinyl-diaminopimelate desuccinylase: dapE (FGD68_07990), FGD68_09480.
Step 8: LL-2,6-Diaminoheptanedioate <=> meso-2,6-Diaminoheptanedioate (R02735, EC 5.1.1.7). Catalysed by diaminopimelate epimerase: dapF (FGD68_12545).
Step 9: meso-2,6-Diaminoheptanedioate <=> L-Lysine. meso-2,6-Diaminoheptanedioate <=> L-Lysine + CO2 (R00451, EC 4.1.1.20). Catalysed by diaminopimelate decarboxylase: FGD68_07855.

## Gluconeogenesis, oxaloacetate => fructose-6P (module M00003, complete in this genome)
Step 1: Oxaloacetate <=> Phosphoenolpyruvate. GTP + Oxaloacetate <=> GDP + Phosphoenolpyruvate + CO2 (R00431, EC 4.1.1.32). Catalysed by phosphoenolpyruvate carboxykinase (GTP): FGD68_09760. Alternatively: ITP + Oxaloacetate <=> IDP + Phosphoenolpyruvate + CO2 (R00726, EC 4.1.1.32). Catalysed by phosphoenolpyruvate carboxykinase (GTP): FGD68_09760.
Step 2: Phosphoenolpyruvate <=> 2-Phospho-D-glycerate. Reaction R00658 (eno), as in step 9 of module M00001.
Step 3: 2-Phospho-D-glycerate <=> 3-Phospho-D-glycerate. Reaction R01518 (FGD68_14765, FGD68_10985), as in step 8 of module M00001.
Step 4: 3-Phospho-D-glycerate <=> 3-Phospho-D-glyceroyl phosphate. Reaction R01512 (FGD68_11145), as in step 7 of module M00001.
Step 5: 3-Phospho-D-glyceroyl phosphate <=> D-Glyceraldehyde 3-phosphate. Reaction R01061 (gap), as in step 6 of module M00001.
Step 6: D-Glyceraldehyde 3-phosphate <=> Glycerone phosphate. Reaction R01015 (FGD68_05970, tpiA), as in step 5 of module M00001.
Step 7: Glycerone phosphate + D-Glyceraldehyde 3-phosphate <=> D-Fructose 1,6-bisphosphate. Reaction R01068 (fbaA), as in step 4 of module M00001.
Step 8: D-Fructose 1,6-bisphosphate <=> D-Fructose 6-phosphate. D-Fructose 1,6-bisphosphate + H2O <=> D-Fructose 6-phosphate + Orthophosphate (R00762, EC 3.1.3.11). Catalysed by fructose-1,6-bisphosphatase II: glpX (FGD68_00845).

## Methionine biosynthesis, aspartate => homoserine => methionine (module M00017, complete in this genome)
Step 1: L-Aspartate <=> 4-Phospho-L-aspartate. Reaction R00480 (FGD68_06590), as in step 1 of module M00016.
Step 2: 4-Phospho-L-aspartate <=> L-Aspartate 4-semialdehyde. Reaction R02291 (FGD68_06595), as in step 2 of module M00016.
Step 3: L-Aspartate 4-semialdehyde <=> L-Homoserine. L-Homoserine + NAD+ <=> L-Aspartate 4-semialdehyde + NADH + H+ (R01773, EC 1.1.1.3). Catalysed by homoserine dehydrogenase: FGD68_07860. Alternatively: L-Homoserine + NADP+ <=> L-Aspartate 4-semialdehyde + NADPH + H+ (R01775, EC 1.1.1.3). Catalysed by homoserine dehydrogenase: FGD68_07860.
Step 4: L-Homoserine <=> O-Succinyl-L-homoserine. Succinyl-CoA + L-Homoserine <=> CoA + O-Succinyl-L-homoserine (R01777, EC 2.3.1.46). Catalysed by homoserine O-acetyltransferase/O-succinyltransferase: FGD68_09050.
Step 5: O-Succinyl-L-homoserine <=> L-Cystathionine. O-Succinyl-L-homoserine + L-Cysteine <=> L-Cystathionine + Succinate (R03260, EC 2.5.1.48). Catalysed by cystathionine gamma-synthase: FGD68_06430.
Step 6: From the product of step 3: L-Homoserine <=> O-Phospho-L-homoserine. ATP + L-Homoserine <=> ADP + O-Phospho-L-homoserine (R01771, EC 2.7.1.39). Catalysed by homoserine kinase: thrB (FGD68_07870).
Step 7: O-Phospho-L-homoserine <=> L-Cystathionine. Reaction R13363.
Step 8: L-Cystathionine <=> L-Homocysteine. L-Cystathionine + H2O <=> L-Homocysteine + Ammonia + Pyruvate (R01286, EC 4.4.1.13). Catalysed by cysteine-S-conjugate beta-lyase: FGD68_02775.
Step 9: L-Homocysteine <=> L-Methionine. 5-Methyltetrahydropteroyltri-L-glutamate + L-Homocysteine <=> Tetrahydropteroyltri-L-glutamate + L-Methionine (R04405, EC 2.1.1.14). Catalysed by 5-methyltetrahydropteroyltriglutamate--homocysteine methyltransferase: FGD68_02780, FGD68_02865, FGD68_12715.

## C5 isoprenoid biosynthesis, non-mevalonate pathway (module M00096, complete in this genome)
Step 1: D-Glyceraldehyde 3-phosphate + Pyruvate <=> 1-Deoxy-D-xylulose 5-phosphate. Pyruvate + D-Glyceraldehyde 3-phosphate <=> 1-Deoxy-D-xylulose 5-phosphate + CO2 (R05636, EC 2.2.1.7). Catalysed by 1-deoxy-D-xylulose-5-phosphate synthase: dxs (FGD68_10730).
Step 2: 1-Deoxy-D-xylulose 5-phosphate <=> 2-C-Methyl-D-erythritol 4-phosphate. 2-C-Methyl-D-erythritol 4-phosphate + NADP+ <=> 1-Deoxy-D-xylulose 5-phosphate + NADPH + H+ (R05688, EC 1.1.1.267). Catalysed by 1-deoxy-D-xylulose-5-phosphate reductoisomerase: FGD68_13270.
Step 3: 2-C-Methyl-D-erythritol 4-phosphate <=> 4-(Cytidine 5'-diphospho)-2-C-methyl-D-erythritol. 2-C-Methyl-D-erythritol 4-phosphate + CTP <=> 4-(Cytidine 5'-diphospho)-2-C-methyl-D-erythritol + Diphosphate (R05633, EC 2.7.7.60). Catalysed by 2-C-methyl-D-erythritol 4-phosphate cytidylyltransferase / 2-C-methyl-D-erythritol 2,4-cyclodiphosphate synthase: ispD (FGD68_14735).
Step 4: 4-(Cytidine 5'-diphospho)-2-C-methyl-D-erythritol <=> 2-Phospho-4-(cytidine 5'-diphospho)-2-C-methyl-D-erythritol. 4-(Cytidine 5'-diphospho)-2-C-methyl-D-erythritol + ATP <=> 2-Phospho-4-(cytidine 5'-diphospho)-2-C-methyl-D-erythritol + ADP (R05634, EC 2.7.1.148). Catalysed by 4-diphosphocytidyl-2-C-methyl-D-erythritol kinase: FGD68_14145.
Step 5: 2-Phospho-4-(cytidine 5'-diphospho)-2-C-methyl-D-erythritol <=> 2-C-Methyl-D-erythritol 2,4-cyclodiphosphate. 2-Phospho-4-(cytidine 5'-diphospho)-2-C-methyl-D-erythritol <=> 2-C-Methyl-D-erythritol 2,4-cyclodiphosphate + CMP (R05637, EC 4.6.1.12). Catalysed by 2-C-methyl-D-erythritol 4-phosphate cytidylyltransferase / 2-C-methyl-D-erythritol 2,4-cyclodiphosphate synthase: ispD.
Step 6: 2-C-Methyl-D-erythritol 2,4-cyclodiphosphate <=> 1-Hydroxy-2-methyl-2-butenyl 4-diphosphate. 2-C-Methyl-D-erythritol 2,4-cyclodiphosphate + 2 Reduced ferredoxin <=> 1-Hydroxy-2-methyl-2-butenyl 4-diphosphate + H2O + 2 Oxidized ferredoxin (R08689, EC 1.17.7.1). Catalysed by (E)-4-hydroxy-3-methylbut-2-enyl-diphosphate synthase: ispG (FGD68_13250). Alternatively: 1-Hydroxy-2-methyl-2-butenyl 4-diphosphate + H2O + Oxidized flavodoxin <=> 2-C-Methyl-D-erythritol 2,4-cyclodiphosphate + Reduced flavodoxin (R10859, EC 1.17.7.3). Catalysed by (E)-4-hydroxy-3-methylbut-2-enyl-diphosphate synthase: ispG.
Step 7: 1-Hydroxy-2-methyl-2-butenyl 4-diphosphate <=> Isopentenyl diphosphate. 1-Hydroxy-2-methyl-2-butenyl 4-diphosphate + 2 Reduced ferredoxin + 2 H+ <=> Isopentenyl diphosphate + 2 Oxidized ferredoxin + H2O (R05884, EC 1.17.7.4). Catalysed by 4-hydroxy-3-methylbut-2-en-1-yl diphosphate reductase: FGD68_13555.
Step 8: Isopentenyl diphosphate <=> Dimethylallyl diphosphate (R01123, EC 5.3.3.2). Catalysed by isopentenyl-diphosphate Delta-isomerase: idi (FGD68_01680).

## Deoxyribonucleotide biosynthesis, ADP/GDP/CDP/UDP => dATP/dGTP/dCTP/dUTP (module M00053, complete in this genome)
Step 1: ADP <=> dADP. dADP + Thioredoxin disulfide + H2O <=> Thioredoxin + ADP (R02017, EC 1.17.4.1). Catalysed by ribonucleoside-diphosphate reductase alpha chain: FGD68_14450; ribonucleoside-diphosphate reductase beta chain: FGD68_14445.
Step 2: dADP <=> dATP. ATP + dADP <=> ADP + dATP (R01137, EC 2.7.4.6). Catalysed by nucleoside-diphosphate kinase: ndk (FGD68_09815).
Step 3: New starting compound: GDP <=> dGDP. dGDP + Thioredoxin disulfide + H2O <=> GDP + Thioredoxin (R02019, EC 1.17.4.1). Catalysed by ribonucleoside-diphosphate reductase alpha chain: FGD68_14450; ribonucleoside-diphosphate reductase beta chain: FGD68_14445.
Step 4: dGDP <=> dGTP. ATP + dGDP <=> ADP + dGTP (R01857, EC 2.7.4.6). Catalysed by nucleoside-diphosphate kinase: ndk.
Step 5: New starting compound: CDP <=> dCDP. dCDP + Thioredoxin disulfide + H2O <=> Thioredoxin + CDP (R02024, EC 1.17.4.1). Catalysed by ribonucleoside-diphosphate reductase alpha chain: FGD68_14450; ribonucleoside-diphosphate reductase beta chain: FGD68_14445.
Step 6: dCDP <=> dCTP. ATP + dCDP <=> ADP + dCTP (R02326, EC 2.7.4.6). Catalysed by nucleoside-diphosphate kinase: ndk.
Step 7: New starting compound: UDP <=> dUDP. dUDP + Thioredoxin disulfide + H2O <=> Thioredoxin + UDP (R02018, EC 1.17.4.1). Catalysed by ribonucleoside-diphosphate reductase alpha chain: FGD68_14450; ribonucleoside-diphosphate reductase beta chain: FGD68_14445.
Step 8: dUDP <=> dUTP. ATP + dUDP <=> ADP + dUTP (R02331, EC 2.7.4.6). Catalysed by nucleoside-diphosphate kinase: ndk.

## UDP-MurNAc biosynthesis, Fru-6P => UDP-MurNAc (module M00995, complete in this genome)
Step 1: D-Fructose 6-phosphate <=> D-Glucosamine 6-phosphate. L-Glutamine + D-Fructose 6-phosphate <=> L-Glutamate + D-Glucosamine 6-phosphate (R00768, EC 2.6.1.16). Catalysed by glutamine---fructose-6-phosphate transaminase (isomerizing): glmS (FGD68_00115).
Step 2: D-Glucosamine 6-phosphate <=> alpha-D-Glucosamine 1-phosphate. alpha-D-Glucosamine 1-phosphate <=> D-Glucosamine 6-phosphate (R02060, EC 5.4.2.10). Catalysed by phosphoglucosamine mutase: glmM (FGD68_00125).
Step 3: alpha-D-Glucosamine 1-phosphate <=> N-Acetyl-alpha-D-glucosamine 1-phosphate. Acetyl-CoA + alpha-D-Glucosamine 1-phosphate <=> CoA + N-Acetyl-alpha-D-glucosamine 1-phosphate (R05332, EC 2.3.1.157). Catalysed by bifunctional UDP-N-acetylglucosamine pyrophosphorylase / glucosamine-1-phosphate N-acetyltransferase: glmU (FGD68_13800).
Step 4: N-Acetyl-alpha-D-glucosamine 1-phosphate <=> UDP-N-acetyl-alpha-D-glucosamine. UTP + N-Acetyl-alpha-D-glucosamine 1-phosphate <=> Diphosphate + UDP-N-acetyl-alpha-D-glucosamine (R00416, EC 2.7.7.23). Catalysed by bifunctional UDP-N-acetylglucosamine pyrophosphorylase / glucosamine-1-phosphate N-acetyltransferase: glmU.
Step 5: UDP-N-acetyl-alpha-D-glucosamine <=> UDP-N-acetyl-3-(1-carboxyvinyl)-D-glucosamine. Phosphoenolpyruvate + UDP-N-acetyl-alpha-D-glucosamine <=> UDP-N-acetyl-3-(1-carboxyvinyl)-D-glucosamine + Orthophosphate (R00660, EC 2.5.1.7). Catalysed by UDP-N-acetylglucosamine 1-carboxyvinyltransferase: murA (FGD68_09090).
